# Vancomycin resistance - Selenomonas sp. oral taxon 478
KEGG pathway sele01502
Organism: Selenomonas sp. oral taxon 478 (Prokaryotes > Bacteria > other Bacillota > Selenomonas)
The steps and any description are KEGG's general ones. This genome's genes are matched to them by orthology.
Class: Human Diseases > Drug resistance: antimicrobial

Genes
* ADJ74_06860: UDP-N-acetylmuramate--alanine ligase [K01921; EC 6.3.2.4]
* ADJ74_06925: alanine racemase [K01775; EC 5.1.1.1]
* ADJ74_06840: UDP-N-acetylmuramoyl-tripeptide--D-alanyl-D-alanine ligase [K01929; EC 6.3.2.10]
* ADJ74_06845: phospho-N-acetylmuramoyl-pentapeptide-transferase [K01000; EC 2.7.8.13]
* ADJ74_06855: UDP-diphospho-muramoylpentapeptide beta-N-acetylglucosaminyltransferase [K02563; EC 2.4.1.227]
